Cardiolipin Biosynthesis CL(i-15:0/a-17:0/i-17:0/i-24:0) (PW578577)

Organism: Bos taurus
Category: Metabolic
Propagated by homology from PW374906

Summary:
Cardiolipin (CL) is an important component of the inner mitochondrial membrane where it constitutes about 20% of the total lipid composition. It is essential for the optimal function of numerous enzymes that are involved in mitochondrial energy metabolism (Wikipedia). Cardiolipin biosynthesis occurs mainly in the mitochondria, but there also exists an alternative synthesis route for CDP-diacylglycerol that takes place in the endoplasmic reticulum. This second route may supplement this pathway. All membrane-localized enzymes are coloured dark green in the image. First, dihydroxyacetone phosphate (or glycerone phosphate) from glycolysis is used by the cytosolic enzyme glycerol-3-phosphate dehydrogenase [NAD(+)] to synthesize sn-glycerol 3-phosphate. Second, the mitochondrial outer membrane enzyme glycerol-3-phosphate acyltransferase esterifies an acyl-group to the sn-1 position of sn-glycerol 3-phosphate to form 1-acyl-sn-glycerol 3-phosphate (lysophosphatidic acid or LPA). Third, the enzyme 1-acyl-sn-glycerol-3-phosphate acyltransferase converts LPA into phosphatidic acid (PA or 1,2-diacyl-sn-glycerol 3-phosphate) by esterifying an acyl-group to the sn-2 position of the glycerol backbone. PA is then transferred to the inner mitochondrial membrane to continue cardiolipin synthesis. Fourth, magnesium-dependent phosphatidate cytidylyltransferase catalyzes the conversion of PA into CDP-diacylglycerol. Fifth, CDP-diacylglycerol--glycerol-3-phosphate 3-phosphatidyltransferase synthesizes phosphatidylglycerophosphate (PGP). Sixth, phosphatidylglycerophosphatase and protein-tyrosine phosphatase dephosphorylates PGP to form phosphatidylglycerol (PG). Last, cardiolipin synthase catalyzes the synthesis of cardiolipin by transferring a phosphatidyl group from a second CDP-diacylglycerol to PG. It requires a divalent metal cation cofactor.

Reactions among these elements:
1. Dihydroxyacetone phosphate + NADH => Glycerol 3-phosphate + NAD; catalyst: Glycerol-3-phosphate dehydrogenase [NAD(+)], cytoplasmic (GPD1)
2. Isopentadecanoyl-CoA + Glycerol 3-phosphate => Coenzyme A + LysoPA(i-15:0/0:0); catalyst: Glycerol-3-phosphate acyltransferase

Proteins:
Glycerol-3-phosphate dehydrogenase [NAD(+)], cytoplasmic (GPD1, Q5EA88); Glycerol-3-phosphate dehydrogenase [NAD(+)], cytoplasmic (GPD1, Q2HJE6); Phosphatidate cytidylyltransferase 2 (CDS2, A0JNC1); CDP-diacylglycerol--glycerol-3-phosphate 3-phosphatidyltransferase, mitochondrial (PGS1, Q2KJ28); Glycerol-3-phosphate acyltransferase; 1-Acyl-sn-glycerol-3-phosphate acyltransferase epsilon; Phosphatidylglycerophosphatase and protein-tyrosine phosphatase 1; Cardiolipin synthase

Genes in the diagram:
GPAM, AGPAT4, PTPMT1, CRLS1

Metabolites:
Anteisoheptadecanoyl-CoA; CDP-DG(i-15:0/a-17:0); CDP-DG(i-17:0/i-24:0); Coenzyme A; Cytidine monophosphate; Cytidine triphosphate; Dihydroxyacetone phosphate; Glycerol 3-phosphate; Hydrogen Ion; Isopentadecanoyl-CoA; LysoPA(i-15:0/0:0); NAD; NADH; PG(16:0/16:0); Phosphate; Pyrophosphate; Water